Bacteroides thetaiotaomicron 7330 (maitevs/proyecto_redes): Terpenoid backbone biosynthesis
Organism: Bacteroides thetaiotaomicron
5 reactions and 2 genes.
The model file names no subsystems; reactions are grouped by the subsystem or pathway that their identifiers have in BiGG, VMH, KEGG or MetaCyc, so a group may be only a fragment of its pathway.

1. 4-hydroxy-3-methylbut-2-enyl diphosphate reductase (NADP), reversible
   2 H+ + NADPH + 1-hydroxy-2-methyl-2-(E)-butenyl 4-diphosphate <-> H2O + NADP+ + Dimethylallyl diphosphate  (cytosol)
   Genes: Bacteroides_thetaiotaomicron_7330__.RAST.CDS.1004

2. 1-deoxy-D-xylulose reductoisomerase, reversible
   1-deoxy-D-xylulose 5-phosphate + H+ + NADPH <-> 2-C-methyl-D-erythritol 4-phosphate + NADP+  (cytosol)
   Genes: Bacteroides_thetaiotaomicron_7330__.RAST.CDS.1064

3. Isopentenyl-diphosphateNAD(P)+ oxidoreductase
   H+ + 1-hydroxy-2-methyl-2-(E)-butenyl 4-diphosphate + NADPH -> H2O + Isopentenyl diphosphate + NADP+  (cytosol)
   Genes: Bacteroides_thetaiotaomicron_7330__.RAST.CDS.1004

4. All-trans-Heptaprenyltransferase
   All-trans-Heptaprenyl diphosphate + Isopentenyl diphosphate -> All-trans-Octaprenyl diphosphate + Diphosphate  (cytosol)

5. Hexaprenyl-pyrophosphate-synthase
   Farnesyl diphosphate + 3 Isopentenyl diphosphate -> All-trans-Hexaprenyl diphosphate + 3 Diphosphate  (cytosol)